Organism: Mus musculus
Category: Metabolic
Propagated by homology from PW039667

## Description
A triglyceride (TG, triacylglycerol, TAG, or triacylglyceride) is an ester derived from glycerol and three fatty acids. Triglycerides are the main constituents of body fat in humans and other animals, as well as vegetable fat. They are also present in the blood to enable the bidirectional transference of adipose fat and blood glucose from the liver, and are a major component of human skin oils. (Wikipedia) De novo biosynthesis of triglycerides is also known as the phosphatidic acid pathway, and it is mainly associated with the liver and adipose tissue. All membrane-localized enzymes are coloured dark green in the image. First, dihydroxyacetone phosphate (or glycerone phosphate) from glycolysis is used by the cytosolic enzyme glycerol-3-phosphate dehydrogenase [NAD(+)] to synthesize sn-glycerol 3-phosphate. Second, the mitochondrial outer membrane enzyme glycerol-3-phosphate acyltransferase esterifies an acyl-group to the sn-1 position of sn-glycerol 3-phosphate to form 1-acyl-sn-glycerol 3-phosphate (lysophosphatidic acid or LPA). The next three steps are localized to the endoplasmic reticulum membrane. The enzyme 1-acyl-sn-glycerol-3-phosphate acyltransferase converts LPA into phosphatidic acid (1,2-diacyl-sn-glycerol 3-phosphate) by esterifying an acyl-group to the sn-2 position of the glycerol backbone. Next, magnesium-dependent phosphatidate phosphatase catalyzes the conversion of phosphatidic acid into diacylglycerol. Last, the enzyme diacylglycerol O-acyltransferase synthesizes triacylglycerol from diacylglycerol and a fatty acyl-CoA.

## Proteins
Glycerol-3-phosphate dehydrogenase [NAD(+)], cytoplasmic (Gpd1, P13707)

## Metabolites
Anteisopentacosanoyl-CoA; Coenzyme A; Decanoyl-CoA; DG(a-25:0/10:0/0:0); Dihydroxyacetone phosphate; Glycerol 3-phosphate; Hydrogen Ion; Isotetracosanoyl-CoA; LysoPA(a-25:0/0:0); NAD; NADH; PA(a-25:0/10:0); Phosphate; TG(a-25:0/10:0/i-24:0); Water

## Reactions among these elements
1. Dihydroxyacetone phosphate + NADH => Glycerol 3-phosphate + NAD; enzyme: Glycerol-3-phosphate dehydrogenase [NAD(+)], cytoplasmic (Gpd1)
2. Anteisopentacosanoyl-CoA + Glycerol 3-phosphate => Coenzyme A + LysoPA(a-25:0/0:0); enzyme: Glycerol-3-phosphate acyltransferase (Gpam)
3. LysoPA(a-25:0/0:0) + Decanoyl-CoA => Coenzyme A + PA(a-25:0/10:0); enzyme: 1-Acyl-sn-glycerol-3-phosphate acyltransferase
4. PA(a-25:0/10:0) + Water => DG(a-25:0/10:0/0:0) + Phosphate; enzyme: Phosphatidate phosphatase
5. DG(a-25:0/10:0/0:0) + Isotetracosanoyl-CoA => TG(a-25:0/10:0/i-24:0) + Coenzyme A; enzyme: Diacylglycerol O-acyltransferase

Pathway: De Novo Triacylglycerol Biosynthesis TG(a-25:0/10:0/i-24:0) (PW148420)